One subsystem of AGORA2 Enterococcus faecalis T5, a genome-scale metabolic model of Enterococcus faecalis T5, version 2.01: 22 reactions and 15 genes.

reaction | equation | compartment | EC | gene rule | PMID
Carbamoyl-Phosphate Synthase (Glutamine-Hydrolysing) | 2 ATP + L-glutamine + H2O + Bicarbonate -> 2 ADP + Carbamoyl phosphate + L-glutamate + 2 H+ + phosphate | cytosol | 6.3.5.5 | 1169293.3.1688_1.peg or 1169293.3.1689_4.peg | -
aspartate carbamoyltransferase | L-aspartate + Carbamoyl phosphate -> N-Carbamoyl-L-aspartate + H+ + phosphate | cytosol | 2.1.3.2 | 1169293.3.1691_5.peg | -
Dihydroorotase | (S)-dihydroorotate + H2O <-> N-Carbamoyl-L-aspartate + H+ | cytosol | 3.5.2.3 | 1169293.3.1690_6.peg | -
CTP Synthase (Glutamine) | ATP + L-glutamine + H2O + UTP -> ADP + CTP + L-glutamate + 2 H+ + phosphate | cytosol | 6.3.4.2 | 1169293.3.1207_19.peg | -
Fumarate dependent DHORD | (S)-dihydroorotate + Fumarate -> Orotate + Succinate | cytosol | 1.3.98.1 | 1169293.3.2248_8.peg or 1169293.3.451_9.peg | -
Orotidine-5-phosphate pyrophosphate phosphoribosyltransferase | Orotate + 5-Phospho-alpha-D-ribose 1-diphosphate -> Orotidine 5-phosphate + Diphosphate | cytosol | 2.4.2.10 | 1169293.3.1684_13.peg | -
Orotidine-5-Phosphate Decarboxylase | H+ + Orotidine 5-phosphate -> CO2 + UMP | cytosol | 4.1.1.23 | 1169293.3.1685_14.peg | -
Uridine Kinase (ATP:Uridine) | ATP + Uridine -> ADP + H+ + UMP | cytosol | 2.7.1.213, 2.7.1.48 | udk [WMS_RS07410] | -
cytidine kinase (dCTP:Cytidine) | Cytidine + dCTP -> CMP + dCDP + H+ | cytosol | 2.7.1.48 | udk [WMS_RS07410] | -
cytidine kinase (dUTP:Cytidine) | Cytidine + dUTP -> CMP + dUDP + H+ | cytosol | 2.7.1.48 | udk [WMS_RS07410] | -
cytidine kinase (dATP:Cytidine) | Cytidine + dATP -> CMP + dADP + H+ | cytosol | 2.7.1.48 | udk [WMS_RS07410] | -
cytidine kinase (dGTP:Cytidine) | Cytidine + dGTP -> CMP + dGDP + H+ | cytosol | 2.7.1.48 | udk [WMS_RS07410] | -
cytidine kinase (dTTP:Cytidine) | Cytidine + dTTP -> CMP + dTDP + H+ | cytosol | 2.7.1.48 | udk [WMS_RS07410] | -
uridine kinase (GTP:Uridine) | GTP + Uridine -> GDP + H+ + UMP | cytosol | 2.7.1.48 | udk [WMS_RS07410] | -
uridine kinase (ITP:Uridine) | ITP(3-) + Uridine -> H+ + IDP(3-) + UMP | cytosol | 2.7.1.48 | udk [WMS_RS07410] | -
uridine kinase (UTP:Uridine) | Uridine + UTP -> H+ + UDP + UMP | cytosol | 2.7.1.48 | udk [WMS_RS07410] | -
uridine kinase (dCTP:Uridine) | dCTP + Uridine -> dCDP + H+ + UMP | cytosol | 2.7.1.48 | udk [WMS_RS07410] | -
uridine kinase (dUTP:Uridine) | dUTP + Uridine -> dUDP + H+ + UMP | cytosol | 2.7.1.48 | udk [WMS_RS07410] | -
uridine kinase (dATP:Uridine) | dATP + Uridine -> dADP + H+ + UMP | cytosol | 2.7.1.48 | udk [WMS_RS07410] | -
uridine kinase (dGTP:Uridine) | dGTP + Uridine -> dGDP + H+ + UMP | cytosol | 2.7.1.48 | udk [WMS_RS07410] | -
uridine kinase (dTTP:Uridine) | dTTP + Uridine -> dTDP + H+ + UMP | cytosol | 2.7.1.48 | udk [WMS_RS07410] | -
yUMP synthetase | alpha-D-Ribose 5-phosphate + uracil <-> H2O + Pseudouridine 5-phosphate | cytosol | 4.2.1.70 | ((truA [WMS_RS16405] or truA [WMS_RS05180]) and truB [WMS_RS10020]) or unknown genes and WMS_RS06325 and unknown gene and WMS_RS10905 and WMS_RS11770) | -

Genes: 1169293.3.1691_5.peg, 1169293.3.1688_1.peg, 1169293.3.1689_4.peg, 1169293.3.1207_19.peg, 1169293.3.2248_8.peg, 1169293.3.451_9.peg, 1169293.3.1690_6.peg, 1169293.3.1685_14.peg, 1169293.3.1684_13.peg, udk, truA, truB, WMS_RS06325, WMS_RS10905, WMS_RS11770

Subsystem: Pyrimidine synthesis